bin51.fa_assembly.RAST.mdl (vicru93/Community-scale-metabolic-modelling-in-AD): Lysine biosynthesis
Organism: an organism or community that the file does not name
11 reactions and 15 genes.
The model file names no subsystems; reactions are grouped by the subsystem or pathway that their identifiers have in BiGG, VMH, KEGG or MetaCyc, so a group may be only a fragment of its pathway.

1. (1R,2S)-1-hydroxybutane-1,2,4-tricarboxylate:NAD+ oxidoreductase (decarboxylating) (rxn01419_c0), EC 1.1.1.286, 1.1.1.87
   NAD + Homoisocitrate → NADH + CO2 + 2-Oxoadipate  (cytosol)
   Genes: bin51.fa_assembly.RAST.CDS.3329 and bin51.fa_assembly.RAST.CDS.3329_mRNA

2. meso-2,6-diaminoheptanedioate carboxy-lyase (L-lysine-forming) (rxn00313_c0), EC 4.1.1.20
   H+ + meso-2,6-Diaminopimelate → CO2 + L-Lysine  (cytosol)
   Genes: bin51.fa_assembly.RAST.CDS.3842_mRNA and bin51.fa_assembly.RAST.CDS.3842

3. Homoisocitrate hydro-lyase (rxn03034_c0), EC 4.2.1.114, 4.2.1.36
   Homoisocitrate ⇌ H2O + cis-Homoaconitate  (cytosol)
   Genes: bin51.fa_assembly.RAST.CDS.1659 and bin51.fa_assembly.RAST.CDS.3326 and bin51.fa_assembly.RAST.CDS.3326_mRNA and bin51.fa_assembly.RAST.CDS.1659_mRNA

4. 2-Hydroxybutane-1,2,4-tricarboxylate hydro-lyase (rxn02466_c0), EC 4.2.1.114
   Homocitrate ⇌ H2O + cis-Homoaconitate  (cytosol)
   Genes: bin51.fa_assembly.RAST.CDS.1659 and bin51.fa_assembly.RAST.CDS.3326 and bin51.fa_assembly.RAST.CDS.3326_mRNA and bin51.fa_assembly.RAST.CDS.1659_mRNA

5. LL-2,6-diaminoheptanedioate:2-oxoglutarate aminotransferase (rxn07441_c0), EC 2.6.1.83
   2-Oxoglutarate + LL-2,6-Diaminopimelate → H2O + L-Glutamate + H+ + tetrahydrodipicolinate  (cytosol)
   Genes: bin51.fa_assembly.RAST.CDS.2358

6. 2,3,4,5-Tetrahydrodipicolinate:NADP+ oxidoreductase (rxn02929_c0), EC 1.3.1.26
   NADP + tetrahydrodipicolinate ⇌ NADPH + H+ + Dihydrodipicolinate  (cytosol)
   Genes: bin51.fa_assembly.RAST.CDS.4192 and bin51.fa_assembly.RAST.CDS.4130 and bin51.fa_assembly.RAST.CDS.4130_mRNA and bin51.fa_assembly.RAST.CDS.4192_mRNA

7. 2,3,4,5-tetrahydrodipicolinate:NADP+ 4-oxidoreductase (rxn39452_c0)
   H2O + NADP + tetrahydrodipicolinate ⇌ NADPH + H+ + (2S,4S)-4-Hydroxy-2,3,4,5-tetrahydrodipicolinate  (cytosol)
   Genes: bin51.fa_assembly.RAST.CDS.4192 and bin51.fa_assembly.RAST.CDS.4130 and bin51.fa_assembly.RAST.CDS.4130_mRNA and bin51.fa_assembly.RAST.CDS.4192_mRNA

8. 2,3,4,5-tetrahydrodipicolinate:NAD+ 4-oxidoreductase (rxn39451_c0), EC 1.17.1.8
   H2O + NAD + tetrahydrodipicolinate ⇌ NADH + H+ + (2S,4S)-4-Hydroxy-2,3,4,5-tetrahydrodipicolinate  (cytosol)
   Genes: bin51.fa_assembly.RAST.CDS.4192 and bin51.fa_assembly.RAST.CDS.4130 and bin51.fa_assembly.RAST.CDS.4130_mRNA and bin51.fa_assembly.RAST.CDS.4192_mRNA

9. L-aspartate-4-semialdehyde hydro-lyase [adding pyruvate and cyclizing; (2S,4S)-4-hydroxy-2,3,4,5-tetrahydrodipicolinate-forming] (rxn40037_c0), EC 4.3.3.7
   Pyruvate + L-Aspartate4-semialdehyde → H2O + H+ + (2S,4S)-4-Hydroxy-2,3,4,5-tetrahydrodipicolinate  (cytosol)
   Genes: bin51.fa_assembly.RAST.CDS.4129_mRNA and bin51.fa_assembly.RAST.CDS.4129

10. rxn03012 (rxn03012_c0), EC 3.5.99.-
   L-2-Amino-6-oxopimelate → H2O + H+ + tetrahydrodipicolinate  (cytosol)

11. acetyl-CoA:2-oxoglutarate C-acetyltransferase (thioester-hydrolysing, carboxymethyl forming) (rxn00202_c0), EC 2.3.3.14, 4.1.3.21
   H2O + Acetyl-CoA + 2-Oxoglutarate → CoA + H+ + Homocitrate  (cytosol)

Genes: bin51.fa_assembly.RAST.CDS.3329, bin51.fa_assembly.RAST.CDS.3329_mRNA, bin51.fa_assembly.RAST.CDS.1659, bin51.fa_assembly.RAST.CDS.3326, bin51.fa_assembly.RAST.CDS.3326_mRNA, bin51.fa_assembly.RAST.CDS.1659_mRNA, bin51.fa_assembly.RAST.CDS.3842_mRNA, bin51.fa_assembly.RAST.CDS.3842, bin51.fa_assembly.RAST.CDS.2358, bin51.fa_assembly.RAST.CDS.4192, bin51.fa_assembly.RAST.CDS.4130, bin51.fa_assembly.RAST.CDS.4130_mRNA, bin51.fa_assembly.RAST.CDS.4192_mRNA, bin51.fa_assembly.RAST.CDS.4129_mRNA, bin51.fa_assembly.RAST.CDS.4129